A KEGG organism pathway
Organism: Clostridium sp. BNL1100 (Prokaryotes > Bacteria > Clostridia > Clostridium)
The steps and any description are KEGG's general ones. This genome's genes are matched to them by orthology.

Interactions and regulation (reference wiring, genes placed by orthology)
Orthophosphate is linked to Clo1100_2513 [phoR] (relation type not given).
Clo1100_2513 [phoR] activates Clo1100_2512 [phoB1] by phosphorylation.
Potassium cation activates Clo1100_3927 [kdpD].

Genes
Clo1100_2513: signal transduction histidine kinase [K07636; EC 2.7.13.3]
Clo1100_2512: response regulator with CheY-like receiver domain and winged-helix DNA-binding domain [K07658]
Clo1100_2506: phosphate binding protein [K02040]
Clo1100_2039: trypsin-like serine protease with C-terminal PDZ domain [K04771; EC 3.4.21.107]
Clo1100_2231: trypsin-like serine protease with C-terminal PDZ domain [K04771; EC 3.4.21.107]
Clo1100_2279: trypsin-like serine protease with C-terminal PDZ domain [K04771; EC 3.4.21.107]
Clo1100_3337: trypsin-like serine protease with C-terminal PDZ domain [K04771; EC 3.4.21.107]
Clo1100_3745: trypsin-like serine protease with C-terminal PDZ domain [K04771; EC 3.4.21.107]
Clo1100_0096: flagellin/flagellar hook associated protein [K02406]
Clo1100_3975: flagellin/flagellar hook associated protein [K02406]
Clo1100_2382: RNA polymerase sigma factor, FliA/WhiG family [K02405]
Clo1100_0286: flagellar motor component [K02556]
Clo1100_3927: osmosensitive K+ channel His kinase sensor [K07646; EC 2.7.13.3]
Clo1100_3924: K+-transporting ATPase, KdpA [K01546]
Clo1100_3925: K+-transporting ATPase,
Clo1100_3926: K+-transporting ATPase,

Name of this pathway: Two-component system - Clostridium sp. BNL1100
KEGG pathway clb02020
Class: Environmental Information Processing > Signal transduction

Modules complete in this genome
Vancomycin resistance, D-Ala-D-Ser type (M00652)
